Pathway: Base excision repair - Acidovorax carolinensis P3
KEGG pathway acis03410
Organism: Acidovorax carolinensis P3 (Prokaryotes > Bacteria > Betaproteobacteria > Acidovorax)
The steps and any description are KEGG's general ones. This genome's genes are matched to them by orthology.
Class: Genetic Information Processing > Replication and repair

[Genes]
  CBP35_10555: endonuclease III [K10773; EC 3.2.2.-, 4.2.99.18]
  CBP35_01630: uracil-DNA glycosylase [K03648; EC 3.2.2.27]
  CBP35_03815: A/G-specific adenine glycosylase [K03575; EC 3.2.2.31]
  CBP35_03805: DNA-formamidopyrimidine glycosylase [K10563; EC 3.2.2.23, 4.2.99.18]
  CBP35_11880: DNA-3-methyladenine glycosylase [K01247; EC 3.2.2.21]
  CBP35_09215: adenosine deaminase [K13529; EC 3.2.2.21]
  CBP35_16595: hypothetical protein [K01246; EC 3.2.2.20]
  CBP35_00915: hypothetical protein [K21929; EC 3.2.2.27]
  CBP35_05770: exodeoxyribonuclease III [K01142; EC 3.1.11.2]
  CBP35_17715: exodeoxyribonuclease III [K01142; EC 3.1.11.2]
  CBP35_04360: DNA polymerase I [K02335; EC 2.7.7.7]
  CBP35_04070: single-stranded-DNA-specific exonuclease RecJ [K07462; EC 3.1.-.-]
  CBP35_19590: single-stranded-DNA-specific exonuclease RecJ [K07462; EC 3.1.-.-]
  ligA (CBP35_09710): DNA ligase (NAD(+)) LigA [K01972; EC 6.5.1.2]
